A KEGG organism pathway
Organism: Geoglobus acetivorans (Prokaryotes > Archaea > Methanobacteriota > Geoglobus)
The steps and any description are KEGG's general ones. This genome's genes are matched to them by orthology.

[Reaction sequence 1]
1. Pyruvate => (S)-2-Acetolactate. (S)-2-Acetolactate + CO2 <=> 2 Pyruvate (R00226, EC 2.2.1.6). Catalysed by acetolactate synthase I/II/III large subunit: GACE_0445, GACE_1272; acetolactate synthase I/III small subunit: GACE_0444.
2. (S)-2-Acetolactate <=> 3-Hydroxy-3-methyl-2-oxobutanoic acid (R05071, EC 1.1.1.86). Catalysed by ketol-acid reductoisomerase: GACE_1522.
3. 3-Hydroxy-3-methyl-2-oxobutanoic acid => (R)-2,3-Dihydroxy-3-methylbutanoate. (R)-2,3-Dihydroxy-3-methylbutanoate + NADP+ <=> 3-Hydroxy-3-methyl-2-oxobutanoic acid + NADPH + H+ (R04440, EC 1.1.1.86). Catalysed by ketol-acid reductoisomerase: GACE_1522.
Alternative to steps 2-3: (S)-2-Acetolactate => (R)-2,3-Dihydroxy-3-methylbutanoate. (R)-2,3-Dihydroxy-3-methylbutanoate + NADP+ <=> (S)-2-Acetolactate + NADPH + H+ (R04439, EC 1.1.1.86). Catalysed by ketol-acid reductoisomerase: GACE_1522.
4. (R)-2,3-Dihydroxy-3-methylbutanoate => 3-Methyl-2-oxobutanoic acid. (R)-2,3-Dihydroxy-3-methylbutanoate <=> 3-Methyl-2-oxobutanoic acid + H2O (R04441, EC 4.2.1.9). Catalysed by dihydroxy-acid dehydratase: GACE_0290.
5. 3-Methyl-2-oxobutanoic acid <=> L-Valine. L-Valine + 2-Oxoglutarate <=> 3-Methyl-2-oxobutanoic acid + L-Glutamate (R01214, EC 2.6.1.42). Catalysed by branched-chain amino acid aminotransferase: GACE_1900.
6. New starting compound: 2-Oxobutanoate => (S)-2-Aceto-2-hydroxybutanoate. Pyruvate + 2-Oxobutanoate <=> (S)-2-Aceto-2-hydroxybutanoate + CO2 (R08648, EC 2.2.1.6). Catalysed by acetolactate synthase I/II/III large subunit: GACE_0445, GACE_1272; acetolactate synthase I/III small subunit: GACE_0444.
7. (S)-2-Aceto-2-hydroxybutanoate <=> (R)-3-Hydroxy-3-methyl-2-oxopentanoate (R05069, EC 1.1.1.86). Catalysed by ketol-acid reductoisomerase: GACE_1522.
8. (R)-3-Hydroxy-3-methyl-2-oxopentanoate => (R)-2,3-Dihydroxy-3-methylpentanoate. (R)-2,3-Dihydroxy-3-methylpentanoate + NADP+ <=> (R)-3-Hydroxy-3-methyl-2-oxopentanoate + NADPH + H+ (R05068, EC 1.1.1.86). Catalysed by ketol-acid reductoisomerase: GACE_1522.
9. (R)-2,3-Dihydroxy-3-methylpentanoate => (S)-3-Methyl-2-oxopentanoic acid. (R)-2,3-Dihydroxy-3-methylpentanoate <=> (S)-3-Methyl-2-oxopentanoic acid + H2O (R05070, EC 4.2.1.9). Catalysed by dihydroxy-acid dehydratase: GACE_0290.
10. (S)-3-Methyl-2-oxopentanoic acid <=> L-Isoleucine. L-Isoleucine + 2-Oxoglutarate <=> (S)-3-Methyl-2-oxopentanoic acid + L-Glutamate (R02199, EC 2.6.1.42). Catalysed by branched-chain amino acid aminotransferase: GACE_1900.

[Reaction sequence 2]
1. L-Glutamate => N-Acetyl-L-glutamate. Acetyl-CoA + L-Glutamate <=> CoA + N-Acetyl-L-glutamate (R00259, EC 2.3.1.1). Catalysed by glutamate N-acetyltransferase / amino-acid N-acetyltransferase: GACE_0930.
2. N-Acetyl-L-glutamate => N-Acetyl-L-glutamate 5-phosphate. ATP + N-Acetyl-L-glutamate <=> ADP + N-Acetyl-L-glutamate 5-phosphate (R02649, EC 2.7.2.8). Catalysed by acetylglutamate kinase: GACE_0517.
3. N-Acetyl-L-glutamate 5-phosphate => N-Acetyl-L-glutamate 5-semialdehyde. N-Acetyl-L-glutamate 5-semialdehyde + Orthophosphate + NADP+ <=> N-Acetyl-L-glutamate 5-phosphate + NADPH + H+ (R03443, EC 1.2.1.38). Catalysed by N-acetyl-gamma-glutamyl-phosphate reductase: GACE_0054.
4. N-Acetyl-L-glutamate 5-semialdehyde => N-Acetylornithine. N-Acetylornithine + 2-Oxoglutarate <=> N-Acetyl-L-glutamate 5-semialdehyde + L-Glutamate (R02283, EC 2.6.1.11). Catalysed by acetylornithine/N-succinyldiaminopimelate aminotransferase: GACE_1080.
5. N-Acetylornithine => L-Ornithine. N-Acetylornithine + H2O <=> Acetate + L-Ornithine (R00669, EC 3.5.1.16). Catalysed by acetylornithine deacetylase: GACE_1493. Alternatively: N-Acetylornithine + L-Glutamate <=> L-Ornithine + N-Acetyl-L-glutamate (R02282, EC 2.3.1.35). Catalysed by glutamate N-acetyltransferase / amino-acid N-acetyltransferase: GACE_0930.

[Reaction sequence 3]
1. Pyruvate => (R)-2-Methylmalate. Acetyl-CoA + Pyruvate + H2O <=> (R)-2-Methylmalate + CoA (R07399, EC 2.3.3.21). Catalysed by (R)-citramalate synthase: GACE_1212.
2. (R)-2-Methylmalate => 2-Methylmaleate. (R)-2-Methylmalate <=> 2-Methylmaleate + H2O (R03896, EC 4.2.1.35). Catalysed by 3-isopropylmalate/(R)-2-methylmalate dehydratase large subunit: GACE_0922, GACE_1998; 3-isopropylmalate/(R)-2-methylmalate dehydratase small subunit: GACE_1075, GACE_1829.
3. 2-Methylmaleate => D-erythro-3-Methylmalate. 2-Methylmaleate + H2O <=> D-erythro-3-Methylmalate (R03898, EC 4.2.1.35). Catalysed by 3-isopropylmalate/(R)-2-methylmalate dehydratase large subunit: GACE_0922, GACE_1998; 3-isopropylmalate/(R)-2-methylmalate dehydratase small subunit: GACE_1075, GACE_1829.
4. D-erythro-3-Methylmalate => 2-Oxobutanoate. 2-Oxobutanoate + CO2 + NADH + H+ <=> D-erythro-3-Methylmalate + NAD+ (R00994, EC 1.1.1.85). Catalysed by 3-isopropylmalate dehydrogenase: GACE_1828.

[Reaction sequence 4]
1. 3-Methyl-2-oxobutanoic acid + Acetyl-CoA => alpha-Isopropylmalate. alpha-Isopropylmalate + CoA <=> Acetyl-CoA + 3-Methyl-2-oxobutanoic acid + H2O (R01213, EC 2.3.3.13). Catalysed by 2-isopropylmalate synthase: GACE_0436.
2. alpha-Isopropylmalate => (2R,3S)-3-Isopropylmalate. alpha-Isopropylmalate <=> 2-Isopropylmaleate + H2O (R03968, EC 4.2.1.33). Catalysed by 3-isopropylmalate/(R)-2-methylmalate dehydratase large subunit: GACE_0922, GACE_1998; 3-isopropylmalate/(R)-2-methylmalate dehydratase small subunit: GACE_1075, GACE_1829. Then: (2R,3S)-3-Isopropylmalate <=> 2-Isopropylmaleate + H2O (R04001, EC 4.2.1.33). Catalysed by 3-isopropylmalate/(R)-2-methylmalate dehydratase large subunit: GACE_0922, GACE_1998; 3-isopropylmalate/(R)-2-methylmalate dehydratase small subunit: GACE_1075, GACE_1829.
3. (2R,3S)-3-Isopropylmalate => 4-Methyl-2-oxopentanoate. (2R,3S)-3-Isopropylmalate + NAD+ <=> (2S)-2-Isopropyl-3-oxosuccinate + NADH + H+ (R04426, EC 1.1.1.85). Catalysed by 3-isopropylmalate dehydrogenase: GACE_1828. Then: 4-Methyl-2-oxopentanoate + CO2 <=> (2S)-2-Isopropyl-3-oxosuccinate (R01652). Non-enzymatic.

[Reaction sequence 5 (genes listed for only part of it)]
1. Oxaloacetate + Acetyl-CoA => Citrate. Citrate + CoA <=> Acetyl-CoA + H2O + Oxaloacetate (R00351, EC 2.3.3.1, 2.3.3.5). Catalysed by citrate synthase: GACE_0124.
2. Citrate => Isocitrate. Reaction R01325 then R01900 or R01324. No gene is listed for this step.
3. Isocitrate => 2-Oxoglutarate. Isocitrate + NADP+ <=> Oxalosuccinate + NADPH + H+ (R01899, EC 1.1.1.42). Catalysed by isocitrate dehydrogenase: GACE_0933. Then: Oxalosuccinate <=> 2-Oxoglutarate + CO2 (R00268, EC 1.1.1.42). Catalysed by isocitrate dehydrogenase: GACE_0933. Alternatively: Isocitrate + NADP+ <=> 2-Oxoglutarate + CO2 + NADPH + H+ (R00267, EC 1.1.1.42). Catalysed by isocitrate dehydrogenase: GACE_0933.

[Further reactions]
L-Aspartate => 4-Phospho-L-aspartate. ATP + L-Aspartate <=> ADP + 4-Phospho-L-aspartate (R00480, EC 2.7.2.4). Catalysed by aspartate kinase: GACE_0917.
4-Phospho-L-aspartate => L-Aspartate 4-semialdehyde. L-Aspartate 4-semialdehyde + Orthophosphate + NADP+ <=> 4-Phospho-L-aspartate + NADPH + H+ (R02291, EC 1.2.1.11). Catalysed by aspartate-semialdehyde dehydrogenase: GACE_1065.
Links 2-Oxoglutarate + L-Phenylalanine and L-Glutamate + Phenylpyruvate. L-Phenylalanine + 2-Oxoglutarate <=> Phenylpyruvate + L-Glutamate (R00694, EC 2.6.1.1). Catalysed by aspartate aminotransferase: GACE_1453.
Links 2-Oxoglutarate + L-Tyrosine and L-Glutamate + 3-(4-Hydroxyphenyl)pyruvate. L-Tyrosine + 2-Oxoglutarate <=> 3-(4-Hydroxyphenyl)pyruvate + L-Glutamate (R00734, EC 2.6.1.1). Catalysed by aspartate aminotransferase: GACE_1453.
2-Oxoglutarate => Succinyl-CoA. 2 Reduced ferredoxin + Succinyl-CoA + CO2 + 2 H+ <=> 2 Oxidized ferredoxin + 2-Oxoglutarate + CoA (R01197, EC 1.2.7.11, 1.2.7.3). Catalysed by 2-oxoglutarate/2-oxoacid ferredoxin oxidoreductase subunit alpha: GACE_0687; 2-oxoglutarate/2-oxoacid ferredoxin oxidoreductase subunit beta: GACE_0686; 2-oxoglutarate ferredoxin oxidoreductase subunit delta: GACE_1895.
Pyruvate => Acetyl-CoA. 2 Reduced ferredoxin + Acetyl-CoA + CO2 + 2 H+ <=> 2 Oxidized ferredoxin + Pyruvate + CoA (R01196, EC 1.2.7.1, 1.2.7.11). Catalysed by pyruvate ferredoxin oxidoreductase alpha subunit: GACE_0696, GACE_1416; pyruvate ferredoxin oxidoreductase beta subunit: GACE_0695, GACE_1417, GACE_2155; pyruvate ferredoxin oxidoreductase delta subunit: GACE_0697, GACE_1415; pyruvate ferredoxin oxidoreductase gamma subunit: GACE_0698, GACE_1414, GACE_2153; 2-oxoglutarate/2-oxoacid ferredoxin oxidoreductase subunit alpha: GACE_0687; 2-oxoglutarate/2-oxoacid ferredoxin oxidoreductase subunit beta: GACE_0686.
3-Methyl-2-oxobutanoic acid => 2-Methylpropanoyl-CoA. 3-Methyl-2-oxobutanoic acid + CoA + 2 Oxidized ferredoxin <=> 2-Methylpropanoyl-CoA + CO2 + 2 Reduced ferredoxin + H+ (R07160, EC 1.2.7.7). Catalysed by 2-oxoisovalerate ferredoxin oxidoreductase alpha subunit: GACE_2154.
2-Oxobutanoate => Propanoyl-CoA. 2 Oxidized ferredoxin + 2-Oxobutanoate + CoA <=> 2 Reduced ferredoxin + Propanoyl-CoA + CO2 + 2 H+ (R01199, EC 1.2.7.1). Catalysed by pyruvate ferredoxin oxidoreductase alpha subunit: GACE_0696, GACE_1416; pyruvate ferredoxin oxidoreductase beta subunit: GACE_0695, GACE_1417, GACE_2155; pyruvate ferredoxin oxidoreductase delta subunit: GACE_0697, GACE_1415; pyruvate ferredoxin oxidoreductase gamma subunit: GACE_0698, GACE_1414, GACE_2153.
2-Oxobutanoate <=> (S)-2-Aminobutanoate. (S)-2-Aminobutanoate + 2-Oxoglutarate <=> 2-Oxobutanoate + L-Glutamate (R10991, EC 2.6.1.42). Catalysed by branched-chain amino acid aminotransferase: GACE_1900.
(S)-3-Methyl-2-oxopentanoic acid => (S)-2-Methylbutanoyl-CoA. (S)-3-Methyl-2-oxopentanoic acid + CoA + 2 Oxidized ferredoxin <=> (S)-2-Methylbutanoyl-CoA + CO2 + 2 Reduced ferredoxin + H+ (R08567, EC 1.2.7.7). Catalysed by 2-oxoisovalerate ferredoxin oxidoreductase alpha subunit: GACE_2154.
Oxaloacetate <=> L-Aspartate. L-Aspartate + 2-Oxoglutarate <=> Oxaloacetate + L-Glutamate (R00355, EC 2.6.1.1). Catalysed by aspartate aminotransferase: GACE_1453.
alpha-Isopropylmalate => (2R,3S)-3-Isopropylmalate. (2R,3S)-3-Isopropylmalate <=> alpha-Isopropylmalate (R10170, EC 4.2.1.33). Catalysed by 3-isopropylmalate/(R)-2-methylmalate dehydratase large subunit: GACE_0922, GACE_1998; 3-isopropylmalate/(R)-2-methylmalate dehydratase small subunit: GACE_1075, GACE_1829.
(2R,3S)-3-Isopropylmalate => 4-Methyl-2-oxopentanoate. (2R,3S)-3-Isopropylmalate + NAD+ <=> 4-Methyl-2-oxopentanoate + CO2 + NADH + H+ (R10052, EC 1.1.1.85). Catalysed by 3-isopropylmalate dehydrogenase: GACE_1828.
4-Methyl-2-oxopentanoate <=> L-Leucine. L-Leucine + 2-Oxoglutarate <=> 4-Methyl-2-oxopentanoate + L-Glutamate (R01090, EC 2.6.1.42). Catalysed by branched-chain amino acid aminotransferase: GACE_1900.
4-Methyl-2-oxopentanoate => 3-Methylbutanoyl-CoA. 4-Methyl-2-oxopentanoate + CoA + 2 Oxidized ferredoxin <=> 3-Methylbutanoyl-CoA + CO2 + 2 Reduced ferredoxin + H+ (R08566, EC 1.2.7.7). Catalysed by 2-oxoisovalerate ferredoxin oxidoreductase alpha subunit: GACE_2154.
2-(2'-Methylthio)ethylmalic acid <=> 3-(2'-Methylthio)ethylmalic acid (R08620, EC 4.2.1.170). Catalysed by 3-isopropylmalate/(R)-2-methylmalate dehydratase large subunit: GACE_0922, GACE_1998.
Links 2-Oxo-5-methylthiopentanoic acid and Homomethionine. 2-Oxo-5-methylthiopentanoic acid + L-Amino acid <=> Homomethionine + 2-Oxo acid (R08622, EC 2.6.1.-). Catalysed by branched-chain amino acid aminotransferase: GACE_1900.
2-(3'-Methylthio)propylmalic acid <=> 3-(3'-Methylthio)propylmalic acid (R08624, EC 4.2.1.170). Catalysed by 3-isopropylmalate/(R)-2-methylmalate dehydratase large subunit: GACE_0922, GACE_1998.
Links 2-Oxo-6-methylthiohexanoic acid and Dihomomethionine. 2-Oxo-6-methylthiohexanoic acid + L-Amino acid <=> Dihomomethionine + 2-Oxo acid (R08626, EC 2.6.1.-). Catalysed by branched-chain amino acid aminotransferase: GACE_1900.
2-(4'-Methylthio)butylmalic acid <=> 3-(4'-Methylthio)butylmalic acid (R08628, EC 4.2.1.170). Catalysed by 3-isopropylmalate/(R)-2-methylmalate dehydratase large subunit: GACE_0922, GACE_1998.
2-(5'-Methylthio)pentylmalic acid <=> 3-(5'-Methylthio)pentylmalic acid (R08634, EC 4.2.1.170). Catalysed by 3-isopropylmalate/(R)-2-methylmalate dehydratase large subunit: GACE_0922, GACE_1998.
2-(6'-Methylthio)hexylmalic acid <=> 3-(6'-Methylthio)hexylmalic acid (R08641, EC 4.2.1.170). Catalysed by 3-isopropylmalate/(R)-2-methylmalate dehydratase large subunit: GACE_0922, GACE_1998.
2-(7'-Methylthio)heptylmalic acid <=> 3-(7'-Methylthio)heptylmalic acid (R08645, EC 4.2.1.170). Catalysed by 3-isopropylmalate/(R)-2-methylmalate dehydratase large subunit: GACE_0922, GACE_1998.

The pathway described above: 2-Oxocarboxylic acid metabolism - Geoglobus acetivorans
KEGG pathway gac01210
Class: Pathway map

2-Oxocarboxylic acids, also called 2-oxo acids and alpha-keto acids, are the most elementary set of metabolites that includes pyruvate (2-oxopropanoate), 2-oxobutanoate, oxaloacetate (2-oxosuccinate) and 2-oxoglutarate. This diagram illustrates the architecture of chain extension and modification reaction modules for 2-oxocarboxylic acids. The chain extension module RM001 is a tricarboxylic pathway where acetyl-CoA derived carbon is used to extend the chain length by one. The chain modification modules RM002 (including RM032) and RM033, together with a reductive amination step (RC00006 or RC00036), generate basic and branched-chain amino acids, respectively. The modification module RM030 is used in the biosynthesis of glucosinolates, a class of plant secondary metabolites, for conversion to oxime followed by addition of thio-glucose moiety. Furthermore, the chain extension from 2-oxoadipate to 2-oxosuberate is followed by coenzyme B biosynthesis in methonogenic archaea.

[Modules complete in this genome]
Valine/isoleucine biosynthesis, pyruvate => valine / 2-oxobutanoate => isoleucine (M00019)
Ornithine biosynthesis, glutamate => ornithine (M00028)
Citrate cycle, second carbon oxidation, 2-oxoglutarate => oxaloacetate (M00011)
Isoleucine biosynthesis, pyruvate => 2-oxobutanoate (M00535)
Leucine biosynthesis, 2-oxoisovalerate => 2-oxoisocaproate (M00432)
Pyruvate oxidation, pyruvate => acetyl-CoA (M00307)

[Related pathways]
Citrate cycle (TCA cycle); Arginine biosynthesis; Alanine, aspartate and glutamate metabolism; Glycine, serine and threonine metabolism; Cysteine and methionine metabolism; Valine, leucine and isoleucine biosynthesis; Lysine biosynthesis; Lysine degradation; Pyruvate metabolism; Propanoate metabolism; Methane metabolism
